Methylglyoxal Degradation IV (SMP0533161)

Organism: Dialister invisus DSM 15470
Category: Metabolite Pathway / Metabolic
Propagated by homology from SMP0002090

Summary:
Methylglyoxal, also known as pyruvaldehyde, is a cytotoxic compound derived from pyruvic acid. In E. coli, there are at least eight pathways that are responsible for the detoxification of methylglyoxal. The first reaction in this pathway is the reduction of pyruvaldehyde to (S)-lactaldehyde, along with the cofactor NADH, catalyzed by 2,5-diketo-D-gluconic acid reductase subunits A and B. Following this, (S)-lactaldehyde is dehydrogenated into L-lactic acid by the lactaldehyde dehydrogenase enzyme, also using NAD as a cofactor. Finally, L-lactic acid is converted to pyruvic acid by L-lactate dehydrogenase in a reaction involving the reduction of an electron acceptor. Pyruvic acid is then used in glycolysis and pyruvate dehydrogenase pathways.